Fischerella-sp-NIES-3754 (paromita98/RECONSTRUCTION-OF-GENOME-SCALE-METABOLIC-MODEL): testosterone and androsterone degradation to androstendione
Organism: an organism or community that the file does not name
9 reactions and 1 gene.

1. Testosterone:NADP+ 17-oxidoreductase (rxn01338_c0), EC 1.1.1.64
   NADP + Testosterone ⇌ H+ + NADPH + Androstenedione  (cytosol)
   Genes: NZ_AP017305_1_720028_720801
   KEGG R01838; MetaNetX MNXR107199

2. Estradiol-17beta:NAD+ 17-oxidoreductase (rxn01692_c0), EC 1.1.1.62
   NAD + Estradiol ⇌ H+ + NADH + Estrone  (cytosol)
   KEGG R02352; MetaNetX MNXR100722

3. Estradiol-17beta:NADP+ 17-oxidoreductase (rxn01693_c0), EC 1.1.1.62
   NADP + Estradiol ⇌ H+ + NADPH + Estrone  (cytosol)
   KEGG R02353; MetaNetX MNXR100715

4. Androsterone:NAD+ oxidoreductase (rxn01793_c0), EC 1.1.1.213
   NAD + Androsterone ⇌ H+ + NADH + Androstanedione  (cytosol)
   KEGG R02476; MetaNetX MNXR107533

5. Androsterone:NADP+ oxidoreductase (rxn01794_c0), EC 1.1.1.213
   NADP + Androsterone ⇌ H+ + NADPH + Androstanedione  (cytosol)
   KEGG R02477; MetaNetX MNXR107534

6. 3alpha,7alpha-Dihydroxy-5beta-cholestane:NAD+ oxidoreductase (B-specific) (rxn03292_c0), EC 1.1.1.213
   NAD + 5beta-Cholestane-3alpha,7alpha-diol ⇌ H+ + NADH + 7alpha-Hydroxy-5beta-cholestan-3-one  (cytosol)
   KEGG R04818; MetaNetX MNXR109139

7. 3alpha,7alpha-Dihydroxy-5beta-cholestane:NADP+ oxidoreductase (B-specific) (rxn03293_c0), EC 1.1.1.213
   NADP + 5beta-Cholestane-3alpha,7alpha-diol ⇌ H+ + NADPH + 7alpha-Hydroxy-5beta-cholestan-3-one  (cytosol)
   KEGG R04819; MetaNetX MNXR109140

8. 3alpha,7alpha,12alpha-Trihydroxy-5beta-cholestane:NAD+ oxidoreductase (B-specific) (rxn03295_c0), EC 1.1.1.213
   NAD + 3alpha,7alpha,12alpha-Trihydroxycoprostane ⇌ H+ + NADH + 7alpha,12alpha-Dihydroxy-5beta-cholestan-3-one  (cytosol)
   KEGG R04824; MetaNetX MNXR109142

9. 3alpha,7alpha,12alpha-Trihydroxy-5beta-cholestane:NADP+ oxidoreductase (B-specific) (rxn03296_c0), EC 1.1.1.213
   NADP + 3alpha,7alpha,12alpha-Trihydroxycoprostane ⇌ H+ + NADPH + 7alpha,12alpha-Dihydroxy-5beta-cholestan-3-one  (cytosol)
   KEGG R04825; MetaNetX MNXR109143